Methane metabolism in Vibrio harveyi (strain ATCC BAA-1116 / BB120)
Subsystem of Path2Models BMID000000141415, a genome-scale metabolic model of Vibrio harveyi (strain ATCC BAA-1116 / BB120). It holds 31 reactions and 70 genes.
The model assigns no subsystems; reactions are grouped by the KEGG pathway of their KEGG reaction, so a group may be only a fragment of its pathway. Arrows are two-way because the pipeline did not curate directions.

1. D-fructose-1,6-bisphosphate D-glyceraldehyde-3-phosphate-lyase (glycerone-phosphate-forming) (MNXR2184_i), EC 4.1.2.13
   D-fructofuranose 1,6-bisphosphate(4-) <-> D-glyceraldehyde 3-phosphate + glycerone phosphate  (intracellular)
   Genes: VIBHAR_03564 or MetaCyc_GJCH_3738_MONOMER or MetaCyc_GJCH_3554_MONOMER

2. ATP:glycerone phosphotransferase (MNXR1537_i), EC 2.7.1.29
   H(+) + ADP + glycerone phosphate <-> ATP + glycerone  (intracellular)
   Genes: MetaCyc_GJCH_5240_MONOMER

3. ATP:D-fructose-6-phosphate 1-phosphotransferase (MNXR39694_i), EC 2.7.1.11
   H(+) + D-fructofuranose 1,6-bisphosphate(4-) + ADP <-> ATP + beta-D-fructofuranose 6-phosphate(2-)  (intracellular)
   Genes: VIBHAR_00145 or VIBHAR_00719 or VIBHAR_00785 or MetaCyc_GJCH_144_MONOMER

4. D-Fructose-1,6-bisphosphate 1-phosphohydrolase (MNXR39683_i), EC 3.1.3.11
   H2O + D-fructofuranose 1,6-bisphosphate(4-) <-> beta-D-fructofuranose 6-phosphate(2-) + phosphate  (intracellular)
   Genes: VIBHAR_00719 or VIBHAR_00785 or VIBHAR_00145 or MetaCyc_GJCH_710_MONOMER or MetaCyc_GJCH_777_MONOMER

5. 3-Phosphoserine:2-oxoglutarate aminotransferase (MNXR32268_i), EC 2.6.1.52
   2-oxoglutarate + O-phospho-L-serine <-> 3-phospho-hydroxypyruvate + L-glutamate  (intracellular)
   Genes: VIBHAR_02623 or MetaCyc_GJCH_2613_MONOMER

6. 3-Phospho-D-glycerate:NAD+ 2-oxidoreductase (MNXR4184_i), EC 1.1.1.95
   H(+) + NADH(2-) + 3-phospho-hydroxypyruvate <-> 3-phospho-D-glycerate + NAD(+)  (intracellular)
   Genes: VIBHAR_03556 or MetaCyc_GJCH_213_MONOMER or MetaCyc_GJCH_3546_MONOMER

7. 2-Phospho-D-glycerate 2,3-phosphomutase (MNXR4195_i), EC 5.4.2.1, 5.4.2.4
   3-phospho-D-glycerate <-> 2-phospho-D-glycerate  (intracellular)
   Genes: VIBHAR_00121 or VIBHAR_02129 or MetaCyc_GJCH_120_MONOMER

8. 2-phospho-D-glycerate hydro-lyase (phosphoenolpyruvate-forming) (MNXR1898_i), EC 4.2.1.11
   H2O + phosphoenolpyruvate <-> 2-phospho-D-glycerate  (intracellular)
   Genes: VIBHAR_03525 or VIBHAR_06630 or MetaCyc_GJCH_5615_MONOMER or MetaCyc_GJCH_3515_MONOMER

9. ATP:(R)-glycerate 2-phosphotransferase (MNXR2757_i), EC 2.7.1.165, 2.7.1.31
   H(+) + 2-phospho-D-glycerate + ADP <-> D-glycerate + ATP  (intracellular)
   Genes: MetaCyc_GJCH_5849_MONOMER

10. D-Glycerate:NAD+ 2-oxidoreductase (MNXR2769_i), EC 1.1.1.26, 1.1.1.29, 1.1.1.79, 1.1.1.81
   H(+) + NADH(2-) + 3-hydroxypyruvate <-> D-glycerate + NAD(+)  (intracellular)
   Genes: VIBHAR_03673

11. (S)-malate:NAD+ oxidoreductase (MNXR3464_i), EC 1.1.1.299, 1.1.1.37, 1.1.1.38
   H(+) + NADH(2-) + oxaloacetate <-> NAD(+) + (S)-malate  (intracellular)
   Genes: VIBHAR_00795 or MetaCyc_GJCH_50_MONOMER

12. (S)-Malate:CoA ligase (ADP-forming) (MNXR9750_i), EC 6.2.1.9
   CoA + ATP + (S)-malate <-> (S)-malyl-CoA + ADP + phosphate  (intracellular)
   Genes: MetaCyc_GJCH_1347_MONOMER

13. (3S)-3-carboxy-3-hydroxypropanoyl-CoA glyoxylate-lyase (acetyl-CoA-forming) (MNXR7109_i), EC 4.1.3.24
   acetyl-CoA(4-) + glyoxylate <-> (S)-malyl-CoA  (intracellular)

14. Formate:NAD+ oxidoreductase (MNXR2200_i), EC 1.2.1.2
   formate + NAD(+) <-> NADH(2-) + CO(2)  (intracellular)
   Genes: VIBHAR_02278 or VIBHAR_02279 or VIBHAR_02280 or VIBHAR_06362 or MetaCyc_GJCH_4791_MONOMER or MetaCyc_GJCH_2270_MONOMER

15. phosphate:oxaloacetate carboxy-lyase (adding phosphate;phosphoenolpyruvate-forming) (MNXR4381_i), EC 4.1.1.31
   H(+) + oxaloacetate + phosphate <-> CO(2) + H2O + phosphoenolpyruvate  (intracellular)
   Genes: VIBHAR_00045 or VIBHAR_00597

16. pyruvate:ferredoxin 2-oxidoreductase (CoA-acetylating) (MNXR56605_i), EC 1.2.7.-, 1.2.7.1
   H(+) + CO(2) + reduced ferredoxin + acetyl-CoA(4-) <-> CoA + oxidized ferredoxin + pyruvate  (intracellular)
   Genes: VIBHAR_00037 or VIBHAR_01546 or VIBHAR_02963 or VIBHAR_03462 or VIBHAR_03463 or VIBHAR_03464 or VIBHAR_05553 or VIBHAR_05554 or VIBHAR_05555

17. ATP:pyruvate,water phosphotransferase (MNXR4414_i), EC 2.7.9.2
   H2O + pyruvate + ATP <-> 2 H(+) + AMP + phosphoenolpyruvate + phosphate  (intracellular)
   Genes: VIBHAR_06517 or VIBHAR_00829 or VIBHAR_02874 or MetaCyc_GJCH_5502_MONOMER

18. formate:NADP+ oxidoreductase (MNXR6148_i), EC 1.2.1.2, 1.2.1.43
   formate + NADP(+) <-> CO(2) + NADPH  (intracellular)
   Genes: VIBHAR_02278 or VIBHAR_02279 or VIBHAR_02280 or VIBHAR_06362 or MetaCyc_GJCH_4791_MONOMER or MetaCyc_GJCH_2270_MONOMER

19. S-(hydroxymethyl)glutathione dehydrogenase (MNXR2062_i), EC 1.-.-.-, 1.1.1.284
   H(+) + NADH(2-) + S-formylglutathionate(1-) <-> S-(hydroxymethyl)glutathione(1-) + NAD(+)  (intracellular)
   Genes: VIBHAR_06925

20. S-(hydroxymethyl)glutathione synthase (MNXR2064_i), EC 4.4.1.22
   formaldehyde + glutathione <-> S-(hydroxymethyl)glutathione(1-)  (intracellular)

21. methanol:NAD+ oxidoreductase (MNXR640_i), EC 1.1.1.244
   H(+) + NADH(2-) + formaldehyde <-> methanol + NAD(+)  (intracellular)
   Genes: VIBHAR_01773 or VIBHAR_05192 or VIBHAR_06580

22. Methanol:oxygen oxidereductase (MNXR10335_i), EC 1.1.3.13
   hydrogen peroxide + formaldehyde <-> methanol + dioxygen  (intracellular)
   Genes: VIBHAR_01773 or VIBHAR_05192 or VIBHAR_06580

23. methanol:ferricytochrome-c oxidoreductase (MNXR14745_i), EC 1.1.2.7
   2 H(+) + 2 ferrocytochrome c + formaldehyde <-> methanol + 2 ferricytochrome c  (intracellular)
   Genes: VIBHAR_01773 or VIBHAR_05192 or VIBHAR_06580

24. O-phospho-L-serine phosphohydrolase (MNXR4486_i), EC 3.1.3.2, 3.1.3.26, 3.1.3.3, 3.1.3.8
   H2O + O-phospho-L-serine <-> L-serine + phosphate  (intracellular)
   Genes: VIBHAR_03372 or MetaCyc_GJCH_3362_MONOMER

25. L-Serine:glyoxylate aminotransferase (MNXR5465_i), EC 2.6.1.45
   L-serine + glyoxylate <-> glycine + 3-hydroxypyruvate  (intracellular)
   Genes: VIBHAR_03710 or VIBHAR_01208 or VIBHAR_05971 or MetaCyc_GJCH_3697_MONOMER

26. 5,10-Methylenetetrahydrofolate:glycine hydroxymethyltransferase (MNXR2619_i), EC 2.1.2.1
   (6R)-5,10-methylenetetrahydrofolate + H2O + glycine <-> L-serine + (6S)-5,6,7,8-tetrahydrofolate  (intracellular)
   Genes: VIBHAR_01208 or VIBHAR_05971 or VIBHAR_05968 or MetaCyc_GJCH_4956_MONOMER or MetaCyc_GJCH_1199_MONOMER

27. 5,10-methylenetetrahydromethanopterin:glycine hydroxymethyltransferase (MNXR18595_i), EC 2.1.2.-, 2.1.2.1
   H2O + glycine + 5,10-methylenetetrahydromethanopterin(3-) <-> L-serine + 5,6,7,8-tetrahydromethanopterin(3-)  (intracellular)
   Genes: VIBHAR_01208 or VIBHAR_05971

28. acetyl-CoA:phosphate acetyltransferase (MNXR4502_i), EC 2.3.1.8
   CoA + acetyl phosphate(2-) <-> acetyl-CoA(4-) + phosphate  (intracellular)
   Genes: VIBHAR_02943 or MetaCyc_GJCH_2933_MONOMER

29. Acetate:CoA ligase (AMP-forming) (MNXR453_i), EC 6.2.1.1
   diphosphate(3-) + AMP + acetyl-CoA(4-) <-> CoA + acetate + ATP  (intracellular)
   Genes: VIBHAR_00169 or VIBHAR_01635 or MetaCyc_GJCH_168_MONOMER or MetaCyc_GJCH_1625_MONOMER

30. ATP:acetate phosphotransferase (MNXR390_i), EC 2.7.2.1, 2.7.2.15
   acetyl phosphate(2-) + ADP <-> acetate + ATP  (intracellular)
   Genes: VIBHAR_02942 or MetaCyc_GJCH_2932_MONOMER

31. S-Formylglutathione hydrolase (MNXR4826_i), EC 3.1.2.12
   H2O + S-formylglutathionate(1-) <-> H(+) + formate + glutathione  (intracellular)
   Genes: VIBHAR_06926

Genes: VIBHAR_03564, MetaCyc_GJCH_3738_MONOMER, MetaCyc_GJCH_3554_MONOMER, VIBHAR_03525, VIBHAR_06630, MetaCyc_GJCH_5615_MONOMER, MetaCyc_GJCH_3515_MONOMER, VIBHAR_00121, VIBHAR_02129, MetaCyc_GJCH_120_MONOMER, VIBHAR_00145, VIBHAR_00719, VIBHAR_00785, MetaCyc_GJCH_144_MONOMER, MetaCyc_GJCH_710_MONOMER, MetaCyc_GJCH_777_MONOMER, VIBHAR_00169, VIBHAR_01635, MetaCyc_GJCH_168_MONOMER, MetaCyc_GJCH_1625_MONOMER, VIBHAR_00795, MetaCyc_GJCH_50_MONOMER, VIBHAR_03710, VIBHAR_01208, VIBHAR_05971, MetaCyc_GJCH_3697_MONOMER, VIBHAR_03556, MetaCyc_GJCH_213_MONOMER, MetaCyc_GJCH_3546_MONOMER, VIBHAR_03673, VIBHAR_02623, MetaCyc_GJCH_2613_MONOMER, VIBHAR_03372, MetaCyc_GJCH_3362_MONOMER, VIBHAR_05968, MetaCyc_GJCH_4956_MONOMER, MetaCyc_GJCH_1199_MONOMER, VIBHAR_02943, MetaCyc_GJCH_2933_MONOMER, VIBHAR_02942, MetaCyc_GJCH_2932_MONOMER, VIBHAR_00045, VIBHAR_00597, VIBHAR_06517, VIBHAR_00829, VIBHAR_02874, MetaCyc_GJCH_5502_MONOMER, VIBHAR_02278, VIBHAR_02279, VIBHAR_02280, VIBHAR_06362, MetaCyc_GJCH_4791_MONOMER, MetaCyc_GJCH_2270_MONOMER, VIBHAR_06926, VIBHAR_06925, VIBHAR_01773, VIBHAR_05192, VIBHAR_06580, VIBHAR_00037, VIBHAR_01546, VIBHAR_02963, VIBHAR_03462, VIBHAR_03463, VIBHAR_03464, VIBHAR_05553, VIBHAR_05554, VIBHAR_05555, MetaCyc_GJCH_5240_MONOMER, MetaCyc_GJCH_5849_MONOMER, MetaCyc_GJCH_1347_MONOMER